Reactions with no subsystem in Escherichia coli (genome 562.19193) (part 3 of 4)
Subsystem of BiGGr 562_19193, a genome-scale metabolic model of Escherichia coli (genome 562.19193). It holds 579 reactions and 251 genes.

283. Glucosyltransferase I (LPS O16 antigen biosynthesis)
   O-acetyl-rhamanosyl-N-acetylglucosamyl-undecaprenyl diphosphate + UDP-alpha-D-glucose(2-) => Glucosyl-O-acetyl-rhamanosyl-N-acetylglucosamyl-undecaprenyl diphosphate + hydron + UDP(3-)  (cytosol)
   Genes: GAP

284. Galactofuranosyltransferase (LPS O16 antigen biosynthesis)
   Glucosyl-O-acetyl-rhamanosyl-N-acetylglucosamyl-undecaprenyl diphosphate + UDP-alpha-D-galactofuranose(2-) => Galactofuranosyl-glucosyl-O-acetyl-rhamanosyl-N-acetylglucosamyl-undecaprenyl diphosphate + hydron + UDP(3-)  (cytosol)
   Genes: GAP

285. Glucosyltransferase II (LPS O16 antigen biosynthesis)
   Galactofuranosyl-glucosyl-O-acetyl-rhamanosyl-N-acetylglucosamyl-undecaprenyl diphosphate + UDP-alpha-D-glucose(2-) => hydron + O16 antigen undecaprenyl diphosphate + UDP(3-)  (cytosol)

286. Poly-?-1,6-N-acetyl-D-glucosamine synthase
   Poly-?-1,6-N-acetyl-D-glucosamine + UDP(3-) <=> UDP-N-acetyl-alpha-D-glucosamine(2-)  (cytosol)
   Genes: GAP

287. Acylphosphatase (C14:0)
   H2O + Tetradecanoyl-phosphate (n-C14:0) => 2 hydron + phosphate + tetradecanoate  (cytosol)
   Genes: JJELMMLE_01027

288. 2-acyl-glycerophospho-ethanolamine acyltransferase (n-C14:0)
   PE(0:0/14:0) + ATP(4-) + tetradecanoate => adenosine 5'-monophosphate(2-) + Phosphatidylethanolamine (ditetradecanoyl, n-C14:0) + diphosphate(3-)  (cytosol)
   Genes: JJELMMLE_03083

289. 2-acyl-glycerophospho-glycerol acyltransferase (n-C14:0)
   2-Acyl-sn-glycero-3-phosphoglycerol (n-C14:0) + ATP(4-) + tetradecanoate => adenosine 5'-monophosphate(2-) + Phosphatidylglycerol (ditetradecanoyl, n-C14:0) + diphosphate(3-)  (cytosol)
   Genes: JJELMMLE_03083

290. Lysophospholipase L2 (acyltransferase, 2-acyl-glycerophosphoglycerol, n-C14:0)
   2-Acyl-sn-glycero-3-phosphoglycerol (n-C14:0) + Phosphatidylglycerol (ditetradecanoyl, n-C14:0) => Acyl phosphatidylglycerol (n-C14:0) + sn-glycero-3-phosphoglycerol(1-)  (cytosol)
   Genes: JJELMMLE_04203

291. Lysophospholipase L2 (acyltransferase, 2-acyl-glycerophosphoethanolamine, n-C14:0)
   PE(0:0/14:0) + Phosphatidylglycerol (ditetradecanoyl, n-C14:0) => Acyl phosphatidylglycerol (n-C14:0) + glycerophosphatidylethanolamine  (cytosol)
   Genes: JJELMMLE_04203

292. SUF Cysteine desulfuration
   L-cysteine zwitterion + SufSE sulfur acceptor complex => L-alanine + SufSE with bound sulfur  (cytosol)
   Genes: JJELMMLE_01789 and JJELMMLE_01788

293. Ferrichrome reductase
   FADH2(2-) + 2 Ferrichrome => FAD + 2 iron(2+) + 2 Ferrichrome minus Fe(III) + 2 hydron  (cytosol)

294. Aerobactin reductase
   2 Aerobactin + FADH2(2-) => 2 aerobactinate(3-) + FAD + 2 iron(2+) + 2 hydron  (cytosol)

295. Ferroxamine reductase
   FADH2(2-) + 2 Generic ferrioxamine-Fe-III => FAD + 2 iron(2+) + 2 Ferroxamine minus Fe(3) + 2 hydron  (cytosol)
   Genes: JJELMMLE_04765

296. Fe(III)hydroxamate reductase
   FADH2(2-) + 2 Fe(III)hydroxamate => FAD + 2 iron(2+) + 2 Fe(III)hydoxamate, unloaded + 2 hydron  (cytosol)

297. Coprogen(Fe(III)) reductase
   2 Coprogen + FADH2(2-) => 2 Coprogen unloaded (no Fe(III)) + FAD + 2 iron(2+) + 2 hydron  (cytosol)

298. Acyl-CoA dehydrogenase (hexadecanoyl-CoA)
   FAD + palmitoyl-CoA(4-) <=> FADH2(2-) + (E)-hexadec-2-enoyl-CoA(4-)  (cytosol)
   Genes: JJELMMLE_00248

299. Acyl-CoA dehydrogenase (octadecanoyl-CoA)
   FAD + stearoyl-CoA(4-) <=> FADH2(2-) + trans-2-octadecenoyl-CoA(4-)  (cytosol)
   Genes: JJELMMLE_00248

300. Acyl-CoA dehydrogenase (dodecanoyl-CoA)
   lauroyl-CoA(4-) + FAD <=> trans-dodec-2-enoyl-CoA(4-) + FADH2(2-)  (cytosol)
   Genes: JJELMMLE_00248

301. Acyl-CoA dehydrogenase (octanoyl-CoA)
   FAD + octanoyl-CoA(4-) <=> FADH2(2-) + trans-oct-2-enoyl-CoA(4-)  (cytosol)
   Genes: JJELMMLE_00248

302. Acyl-CoA dehydrogenase (hexanoyl-CoA)
   FAD + hexanoyl-CoA(4-) <=> FADH2(2-) + trans-hex-2-enoyl-CoA(4-)  (cytosol)
   Genes: JJELMMLE_00248

303. Acyl-CoA dehydrogenase (decanoyl-CoA)
   decanoyl-CoA(4-) + FAD <=> trans-dec-2-enoyl-CoA(4-) + FADH2(2-)  (cytosol)
   Genes: JJELMMLE_00248

304. Acyl-CoA dehydrogenase (tetradecanoyl-CoA)
   FAD + myristoyl-CoA(4-) <=> FADH2(2-) + trans-tetradec-2-enoyl-CoA(4-)  (cytosol)
   Genes: JJELMMLE_00248

305. Acyl-CoA dehydrogenase (butanoyl-CoA)
   crotonoyl-CoA(4-) + FADH2(2-) => butyryl-CoA(4-) + FAD  (cytosol)
   Genes: JJELMMLE_01804

306. Acyl-CoA dehydrogenase (butanoyl-CoA)
   butyryl-CoA(4-) + FAD => crotonoyl-CoA(4-) + FADH2(2-)  (cytosol)
   Genes: JJELMMLE_00248

307. Acylphosphatase (C18:0)
   H2O + Octadecanoyl-phosphate (n-C18:0) => 2 hydron + octadecanoate + phosphate  (cytosol)
   Genes: JJELMMLE_01027

308. 2-acyl-glycerophospho-glycerol acyltransferase (n-C18:0)
   2-Acyl-sn-glycero-3-phosphoglycerol (n-C18:0) + ATP(4-) + octadecanoate => adenosine 5'-monophosphate(2-) + Phosphatidylglycerol (dioctadecanoyl, n-C18:0) + diphosphate(3-)  (cytosol)
   Genes: JJELMMLE_03083

309. Phosphatidylglycerol synthase (n-C14:1)
   CDP-1,2-ditetradec-7-enoylglycerol + sn-glycerol 3-phosphate(2-) => cytidine 5'-monophosphate(2-) + hydron + Phosphatidylglycerophosphate (ditetradec-7-enoyl, n-C14:1)  (cytosol)
   Genes: JJELMMLE_02073

310. Phosphatidylglycerol phosphate phosphatase (n-C14:1)
   H2O + Phosphatidylglycerophosphate (ditetradec-7-enoyl, n-C14:1) => Phosphatidylglycerol (ditetradec-7-enoyl, n-C14:1) + phosphate  (cytosol)
   Genes: JJELMMLE_00420 or JJELMMLE_01368

311. Phosphatidylserine syntase (n-C14:1)
   CDP-1,2-ditetradec-7-enoylglycerol + L-serine => cytidine 5'-monophosphate(2-) + hydron + Phosphatidylserine (ditetradec-7-enoyl, n-C14:1)  (cytosol)
   Genes: JJELMMLE_02838

312. Phosphatidylserine syntase (n-C18:0)
   CDP-1,2-dioctadecanoylglycerol + L-serine => cytidine 5'-monophosphate(2-) + hydron + Phosphatidylserine (dioctadecanoyl, n-C18:0)  (cytosol)
   Genes: JJELMMLE_02838

313. CDP-Diacylglycerol pyrophostatase (n-C18:0)
   CDP-1,2-dioctadecanoylglycerol + H2O => cytidine 5'-monophosphate(2-) + 2 hydron + 1,2-dioctadecanoyl-sn-glycerol 3-phosphate  (cytosol)
   Genes: JJELMMLE_04303

314. Phosphatidate phosphatase (n-C18:0)
   H2O + 1,2-dioctadecanoyl-sn-glycerol 3-phosphate => 1,2-dioctadecanoyl-sn-glycerol + phosphate  (cytosol)
   Genes: JJELMMLE_01368

315. Diacylglycerol kinase (n-C18:0)
   1,2-dioctadecanoyl-sn-glycerol + ATP(4-) => ADP(3-) + hydron + 1,2-dioctadecanoyl-sn-glycerol 3-phosphate  (cytosol)
   Genes: JJELMMLE_04437

316. CDP-Diacylglycerol pyrophostatase (n-C14:0)
   CDP-1,2-ditetradecanoylglycerol + H2O => cytidine 5'-monophosphate(2-) + 2 hydron + 1,2-dimyrsitoylphosphatidate(2-)  (cytosol)
   Genes: JJELMMLE_04303

317. Phosphatidylglycerol synthase (n-C14:0)
   CDP-1,2-ditetradecanoylglycerol + sn-glycerol 3-phosphate(2-) => cytidine 5'-monophosphate(2-) + hydron + Phosphatidylglycerophosphate (ditetradecanoyl, n-C14:0)  (cytosol)
   Genes: JJELMMLE_02073

318. Phosphatidylglycerol phosphate phosphatase (n-C14:0)
   H2O + Phosphatidylglycerophosphate (ditetradecanoyl, n-C14:0) => Phosphatidylglycerol (ditetradecanoyl, n-C14:0) + phosphate  (cytosol)
   Genes: JJELMMLE_00420 or JJELMMLE_01368

319. Lipid A disaccaride synthase
   lipid X(2-) + UDP-2,3-bis(3-hydroxytetradecanoyl)glucosamine => hydron + 2,3,2',3'-tetrakis(3-hydroxytetradecanoyl)-alpha-D-glucosaminyl-1,6-beta-D-glucosamine 1-phosphate(2-) + UDP(3-)  (cytosol)
   Genes: JJELMMLE_00179

320. 3-hydroxyacyl-[acyl-carrier-protein] dehydratase (n-C14:0)
   (R)-3-Hydroxytetradecanoyl-[acyl-carrier protein] => H2O + Trans-Tetradec-2-enoyl-[acyl-carrier protein]  (cytosol)
   Genes: JJELMMLE_01013 or JJELMMLE_00177

321. Phosphatidylglycerol synthase (n-C18:1)
   CDP-1,2-dioctadec-11-enoylglycerol + sn-glycerol 3-phosphate(2-) => cytidine 5'-monophosphate(2-) + hydron + Phosphatidylglycerophosphate (dioctadec-11-enoyl, n-C18:1)  (cytosol)
   Genes: JJELMMLE_02073

322. Phosphatidylglycerol phosphate phosphatase (n-C18:1)
   H2O + Phosphatidylglycerophosphate (dioctadec-11-enoyl, n-C18:1) => Phosphatidylglycerol (dioctadec-11-enoyl, n-C18:1) + phosphate  (cytosol)
   Genes: JJELMMLE_01368 or JJELMMLE_00420

323. Lysophospholipase L2 (acyltransferase, 2-acyl-glycerophosphoglycerol, n-C18:1)
   2-Acyl-sn-glycero-3-phosphoglycerol (n-C18:1) + Phosphatidylglycerol (dioctadec-11-enoyl, n-C18:1) => Acyl phosphatidylglycerol (n-C18:1) + sn-glycero-3-phosphoglycerol(1-)  (cytosol)
   Genes: JJELMMLE_04203

324. Lysophospholipase L2 (acyltransferase, 2-acyl-glycerophosphoethanolamine, n-C18:1)
   2-Acyl-sn-glycero-3-phosphoethanolamine (n-C18:1) + Phosphatidylglycerol (dioctadec-11-enoyl, n-C18:1) => Acyl phosphatidylglycerol (n-C18:1) + glycerophosphatidylethanolamine  (cytosol)
   Genes: JJELMMLE_04203

325. Cyclopropane fatty acid synthase (Phosphatidylglycerol, n-C18:0)
   2 (S)-S-adenosyl-L-methionine + Phosphatidylglycerol (dioctadec-11-enoyl, n-C18:1) => 2 S-adenosyl-L-homocysteine zwitterion + Cyclopropane phosphatidylglycerol (dioctadec-11,12-cyclo-anoyl, n-C18:0 cyclo) + 2 hydron  (cytosol)
   Genes: JJELMMLE_01770

326. Phosphatidylserine syntase (n-C18:1)
   CDP-1,2-dioctadec-11-enoylglycerol + L-serine => cytidine 5'-monophosphate(2-) + hydron + Phosphatidylserine (dioctadec-11-enoyl, n-C18:1)  (cytosol)
   Genes: JJELMMLE_02838

327. Ribonucleoside-diphosphate reductase (GDP) (glutaredoxin)
   GDP(3-) + Glutaredoxin (reduced) => dGDP(3-) + Glutaredoxin (oxidized) + H2O  (cytosol)
   Genes: (JJELMMLE_00901 and JJELMMLE_02896 and JJELMMLE_02897) or (JJELMMLE_02896 and JJELMMLE_02897 and JJELMMLE_01112) or (JJELMMLE_02896 and JJELMMLE_02897 and JJELMMLE_01762) or (JJELMMLE_02896 and JJELMMLE_02897 and JJELMMLE_03988)

328. Phosphatidylserine syntase (n-C16:1)
   CDP-1,2-dihexadec-9-enoylglycerol + L-serine => cytidine 5'-monophosphate(2-) + hydron + Phosphatidylserine (dihexadec-9-enoyl, n-C16:1)  (cytosol)
   Genes: JJELMMLE_02838

329. Phosphatidylglycerol synthase (n-C16:1)
   CDP-1,2-dihexadec-9-enoylglycerol + sn-glycerol 3-phosphate(2-) => cytidine 5'-monophosphate(2-) + hydron + Phosphatidylglycerophosphate (dihexadec-9-enoyl, n-C16:1)  (cytosol)
   Genes: JJELMMLE_02073

330. Phosphatidylglycerol phosphate phosphatase (n-C16:1)
   H2O + Phosphatidylglycerophosphate (dihexadec-9-enoyl, n-C16:1) => Phosphatidylglycerol (dihexadec-9-enoyl, n-C16:1) + phosphate  (cytosol)
   Genes: JJELMMLE_00420 or JJELMMLE_01368

331. FMNH2-dependent monooxygenase (butanesulfonate)
   butane-1-sulfonate + FMNH2(2-) + dioxygen => butanal + FMN + H2O + hydron + sulfite  (cytosol)
   Genes: JJELMMLE_00994

332. Fe(III)hydroxamate reductase
   2 Fe(III)hydroxamate + FMNH2(2-) => 2 iron(2+) + 2 Fe(III)hydoxamate, unloaded + FMN + 2 hydron  (cytosol)

333. FMNH2-dependent monooxygenase (sulfoacetate)
   FMNH2(2-) + dioxygen + sulfonatoacetate => FMN + glyoxylate + H2O + hydron + sulfite  (cytosol)
   Genes: JJELMMLE_00994

334. Ferrichrome reductase
   2 Ferrichrome + FMNH2(2-) => 2 iron(2+) + 2 Ferrichrome minus Fe(III) + FMN + 2 hydron  (cytosol)

335. Aerobactin reductase
   2 Aerobactin + FMNH2(2-) => 2 aerobactinate(3-) + 2 iron(2+) + FMN + 2 hydron  (cytosol)

336. Ferroxamine reductase
   2 Generic ferrioxamine-Fe-III + FMNH2(2-) => 2 iron(2+) + 2 Ferroxamine minus Fe(3) + FMN + 2 hydron  (cytosol)
   Genes: JJELMMLE_04765

337. Fe-enterobactin reduction (Fe(III)-unloading)
   2 Fe-enterobactin + FMNH2(2-) => 2 enterobactin + 2 iron(2+) + FMN + 2 hydron  (cytosol)

338. FMNH2-dependent monooxygenase (methanesulfonate)
   FMNH2(2-) + methanesulfonate + dioxygen => formaldehyde + FMN + H2O + hydron + sulfite  (cytosol)
   Genes: JJELMMLE_00994

339. Coprogen(Fe(III)) reductase
   2 Coprogen + FMNH2(2-) => 2 Coprogen unloaded (no Fe(III)) + 2 iron(2+) + FMN + 2 hydron  (cytosol)

340. Dihydroneopterin aldolase reversible
   Dihydroneopterin <=> 2-amino-6-(hydroxymethyl)-7,8-dihydropteridin-4-ol + (Z)-1,2-ethenediol  (cytosol)
   Genes: JJELMMLE_03401

341. CDP-Diacylglycerol pyrophostatase (n-C12:0)
   CDP-1,2-didodecanoylglycerol + H2O => cytidine 5'-monophosphate(2-) + 2 hydron + 1,2-didodecanoyl-sn-glycerol 3-phosphate  (cytosol)
   Genes: JJELMMLE_04303

342. Phosphatidylserine syntase (n-C12:0)
   CDP-1,2-didodecanoylglycerol + L-serine => cytidine 5'-monophosphate(2-) + hydron + Phosphatidylserine (didodecanoyl, n-C12:0)  (cytosol)
   Genes: JJELMMLE_02838

343. Acyl-phosphate:glycerol-3-phosphate acyltransferase (C18:1)
   sn-glycerol 3-phosphate(2-) + Octadecanoyl-phosphate (n-C18:1) => 1-octadec-11-enoyl-sn-glycerol 3-phosphate + hydron + phosphate  (cytosol)
   Genes: JJELMMLE_03402

344. Acylphosphatase (C18:1)
   H2O + Octadecanoyl-phosphate (n-C18:1) => 2 hydron + oleate + phosphate  (cytosol)
   Genes: JJELMMLE_01027

345. 2-acyl-glycerophospho-glycerol acyltransferase (n-C18:1)
   2-Acyl-sn-glycero-3-phosphoglycerol (n-C18:1) + ATP(4-) + oleate => adenosine 5'-monophosphate(2-) + Phosphatidylglycerol (dioctadec-11-enoyl, n-C18:1) + diphosphate(3-)  (cytosol)
   Genes: JJELMMLE_03083

346. 2-acyl-glycerophospho-ethanolamine acyltransferase (n-C18:1)
   2-Acyl-sn-glycero-3-phosphoethanolamine (n-C18:1) + ATP(4-) + oleate => adenosine 5'-monophosphate(2-) + Phosphatidylethanolamine (dioctadec-11-enoyl, n-C18:1) + diphosphate(3-)  (cytosol)
   Genes: JJELMMLE_03083

347. L-methionine-S-oxide reductase
   L-methionine (S)-S-oxide + Reduced thioredoxin => H2O + L-methionine + Oxidized thioredoxin  (cytosol)
   Genes: (JJELMMLE_02835 and JJELMMLE_04649) or (JJELMMLE_04158 and JJELMMLE_04649) or (JJELMMLE_03920 and JJELMMLE_02835) or (JJELMMLE_03920 and JJELMMLE_04158)

348. L-methionine-R-sulfoxide reductase
   L-methionine (R)-S-oxide + Reduced thioredoxin => H2O + L-methionine + Oxidized thioredoxin  (cytosol)
   Genes: (JJELMMLE_02835 and JJELMMLE_01887) or (JJELMMLE_04158 and JJELMMLE_01887) or (JJELMMLE_01941 and JJELMMLE_04158) or (JJELMMLE_01941 and JJELMMLE_02835)

349. Ribonucleoside-diphosphate reductase (GDP)
   GDP(3-) + Reduced thioredoxin => dGDP(3-) + H2O + Oxidized thioredoxin  (cytosol)
   Genes: (JJELMMLE_04158 and JJELMMLE_02387 and JJELMMLE_02388) or (JJELMMLE_02835 and JJELMMLE_02387 and JJELMMLE_02388)

350. Hydrogen peroxide reductase (thioredoxin)
   hydrogen peroxide + Reduced thioredoxin => 2 H2O + Oxidized thioredoxin  (cytosol)
   Genes: (JJELMMLE_04158 and JJELMMLE_02674) or JJELMMLE_01819 or (JJELMMLE_02835 and JJELMMLE_02674)

351. DsbD reductase
   Fused thiol:disulfide interchange protein (oxidized) + Reduced thioredoxin => Fused thiol:disulfide interchange protein (reduced) + Oxidized thioredoxin  (cytosol)
   Genes: (JJELMMLE_02835 and JJELMMLE_04560) or (JJELMMLE_04158 and JJELMMLE_04560)

352. Heme O synthase
   2-trans,6-trans-farnesyl diphosphate(3-) + H2O + ferroheme b(2-) => ferroheme o(2-) + diphosphate(3-)  (cytosol)
   Genes: JJELMMLE_00433

353. isochorismate synthase
   chorismate(2-) => isochorismate(2-)  (cytosol)
   Genes: JJELMMLE_00647

354. Dihydroneopterin monophosphate dephosphorylase
   7,8-dihydroneopterin 3'-phosphate(2-) + H2O => Dihydroneopterin + phosphate  (cytosol)

355. Dihydroneopterin epimerase
   Dihydroneopterin <=> 7,8-dihydromonapterin  (cytosol)
   Genes: JJELMMLE_03401

356. Cyanide sulfurtransferase
   hydrogen cyanide + Thiosulfate => hydron + sulfite + thiocyanate  (cytosol)
   Genes: JJELMMLE_03778 or JJELMMLE_02889 or JJELMMLE_02718

357. GDP-D-mannose dehydratase
   GDP-alpha-D-mannose(2-) => Ecoli_panGEMs__gdpofuc_DUP1 + H2O  (cytosol)
   Genes: JJELMMLE_02195

358. GDP-4-dehydro-6-deoxy-D-mannose epimerase
   Ecoli_panGEMs__gdpofuc_DUP1 => GDP-4-dehydro-6-deoxy-alpha-D-mannose(2-)  (cytosol)
   Genes: JJELMMLE_02194

359. glutaminase
   L-glutamine + H2O => L-glutamate(1-) + ammonium  (cytosol)
   Genes: JJELMMLE_00489 or JJELMMLE_01643

360. DTDP-4-amino-4,6-dideoxy-D-glucose transaminase
   dTDP-4-dehydro-6-deoxy-alpha-D-glucose(2-) + L-glutamate(1-) => 2-oxoglutarate(2-) + DTDP-4-amino-4,6-dideoxy-D-galactose  (cytosol)
   Genes: JJELMMLE_04168

361. L-ascorbate 6-phosphate lactonase
   L-ascorbate-6-phosphate + H2O => 3-dehydro-L-gulonate 6-phosphate + hydron  (cytosol)
   Genes: JJELMMLE_04616

362. Phosphonate hydrogenase (periplasm)
   H2O + hydrogenphosphite => dihydrogen + phosphate  (periplasm)
   Genes: JJELMMLE_00387

363. Cyanide sulfurtransferase (periplasmic)
   hydrogen cyanide + Thiosulfate => hydron + sulfite + thiocyanate  (periplasm)
   Genes: JJELMMLE_01399

364. superoxide dismutase, EC 1.15.1.1
   2 hydron + 2 superoxide => hydrogen peroxide + dioxygen  (periplasm)
   Genes: JJELMMLE_01754

365. Core oligosaccharide lipid A:hexadecanoate transferase (n-C16:0) (extracellular membrane)
   Core oligosaccharide lipid A + hydron + hexadecanoate => H2O + Hepta-acylated core oligosaccharide lipid A (E. coli)  (extracellular space)
   Genes: JJELMMLE_00677

366. Lipid A:hexadecanoate transferase (n-C16:0) (extracellular membrane)
   hydron + hexadecanoate + (Kdo)2-lipid A(6-) (E. coli) => H2O + Hepta-acylated KDO(2)-lipid (A)  (extracellular space)
   Genes: JJELMMLE_00677

367. Enterobacterial common antigen polymerase (periplasm)
   2 alpha-D-FucNAc4-(1->4)-beta-D-ManNAcA-(1->4)-D-GlcNAc-undecaprenyl diphosphate(3-) => (enterobacterial common antigen)x2 undecaprenyl-diphosphate + hydron + ditrans,polycis-undecaprenyl diphosphate(3-)  (periplasm)
   Genes: JJELMMLE_04162 and JJELMMLE_04171

368. Enterobacterial common antigen polymerase (periplasm)
   (enterobacterial common antigen)x2 undecaprenyl-diphosphate + alpha-D-FucNAc4-(1->4)-beta-D-ManNAcA-(1->4)-D-GlcNAc-undecaprenyl diphosphate(3-) => (enterobacterial common antigen)x3 undecaprenyl-diphosphate + hydron + ditrans,polycis-undecaprenyl diphosphate(3-)  (periplasm)
   Genes: JJELMMLE_04162 and JJELMMLE_04171

369. Enterobacterial common antigen polymerase (periplasm)
   (enterobacterial common antigen)x3 undecaprenyl-diphosphate + alpha-D-FucNAc4-(1->4)-beta-D-ManNAcA-(1->4)-D-GlcNAc-undecaprenyl diphosphate(3-) => (enterobacterial common antigen)x4 undecaprenyl-diphosphate + hydron + ditrans,polycis-undecaprenyl diphosphate(3-)  (periplasm)
   Genes: JJELMMLE_04162 and JJELMMLE_04171

370. Enterobacterial common antigen (x4) O-antigen ligase (periplasm)
   Core oligosaccharide lipid A + (enterobacterial common antigen)x4 undecaprenyl-diphosphate => (enterobacterial common antigen)x4 core oligosaccharide lipid A + hydron + ditrans,polycis-undecaprenyl diphosphate(3-)  (periplasm)
   Genes: GAP

371. Lipid A core kinase (periplasm)
   Core oligosaccharide lipid A + ditrans,polycis-undecaprenyl diphosphate(3-) => Core oligosaccharide lipid A diphosphate + ditrans,polycis-undecaprenyl phosphate(2-)  (periplasm)
   Genes: JJELMMLE_02335

372. Fe(III)hydroxamate reductase
   2 Fe(III)hydroxamate + 1,5-dihydroriboflavin => 2 iron(2+) + 2 Fe(III)hydoxamate, unloaded + 2 hydron + riboflavin  (cytosol)

373. Fe-enterobactin reduction (Fe(III)-unloading)
   2 Fe-enterobactin + 1,5-dihydroriboflavin => 2 enterobactin + 2 iron(2+) + 2 hydron + riboflavin  (cytosol)

374. 4-amino-4-deoxy-L-arabinotransferase (LPS lipid A modification, periplasmic face of membrane))
   Core oligosaccharide lipid A + Undecaprenyl phosphate-4-amino-4-deoxy-L-arabinose => 4-Amino-4-deoxy-L-arabinose modified core oligosaccharide lipid A + ditrans,polycis-undecaprenyl phosphate(2-)  (periplasm)
   Genes: JJELMMLE_02407

375. N-Acetyl-D-glucosamine(anhydrous)N-Acetylmuramyl-tetrapeptide amidase
   N-Acetyl-D-glucosamine(anhydrous)N-Acetylmuramyl-tetrapeptide + H2O => L-alanine-D-glutamate-meso-2,6-diaminoheptanedioate-D-alanine + N-Acetyl-D-glucosamine(anhydrous)N-Acetylmuramic acid  (cytosol)
   Genes: JJELMMLE_00106

376. Tetrapeptide L,D-carboxypeptidase
   L-alanine-D-glutamate-meso-2,6-diaminoheptanedioate-D-alanine + H2O => L-alanine-D-glutamate-meso-2,6-diaminoheptanedioate + D-alanine  (cytosol)
   Genes: JJELMMLE_01278

377. L-alanyl-gamma-D-glutamyl-meso-diaminopimelate hydrolase
   L-alanine-D-glutamate-meso-2,6-diaminoheptanedioate + H2O => meso-2,6-diaminopimelic acid dizwitterion + L-alanyl-D-glutamate(1-)  (cytosol)
   Genes: JJELMMLE_01418

378. UDP-N-acetylmuramate:L-alanyl-gamma-D-glutamyl-meso-diaminopimelate ligase
   L-alanine-D-glutamate-meso-2,6-diaminoheptanedioate + ATP(4-) + UDP-N-acetyl-alpha-D-muramate(3-) => ADP(3-) + hydron + phosphate + UDP-N-acetyl-alpha-D-muramoyl-L-alanyl-D-gamma-glutamyl-meso-2,6-diaminoheptanedioate(4-)  (cytosol)
   Genes: JJELMMLE_04659

379. D-Amino acid dehydrogenase
   D-alanine + FAD + H2O => FADH2(2-) + ammonium + pyruvate  (cytosol)
   Genes: JJELMMLE_01274

380. UDP-N-acetylmuramate:L-alanyl-gamma-D-glutamyl-meso-diaminopimelate-D-alanine ligase
   L-alanine-D-glutamate-meso-2,6-diaminoheptanedioate-D-alanine + ATP(4-) + UDP-N-acetyl-alpha-D-muramate(3-) => ADP(3-) + hydron + phosphate + UDP-N-acetylmuramoyl-L-alanyl-D-gamma-glutamyl-meso-2,6-diaminopimelate-D-alanine  (cytosol)
   Genes: JJELMMLE_04659

381. UDP-N-acetylmuramoyl-L-alanyl-D-gamma-glutamyl-meso-2,6-diaminopimelate-D-alanine L,D-carboxypeptidase
   H2O + UDP-N-acetylmuramoyl-L-alanyl-D-gamma-glutamyl-meso-2,6-diaminopimelate-D-alanine => D-alanine + UDP-N-acetyl-alpha-D-muramoyl-L-alanyl-D-gamma-glutamyl-meso-2,6-diaminoheptanedioate(4-)  (cytosol)
   Genes: JJELMMLE_01278

382. N-Acetyl-D-glucosamine(anhydrous)N-Acetylmuramyl beta -1,4-N-acetylglucosaminidase
   N-Acetyl-D-glucosamine(anhydrous)N-Acetylmuramic acid + H2O => N-acetyl-D-glucosamine + 1,6-anhydro-N-acetyl-beta-muramate  (cytosol)
   Genes: JJELMMLE_01154

383. 2,3-diaminopropionate amonnia lyase
   2,3-diaminopropionate + H2O => 2 ammonium + pyruvate  (cytosol)
   Genes: JJELMMLE_03128

384. Aerobactin reductase
   2 Aerobactin + 1,5-dihydroriboflavin => 2 aerobactinate(3-) + 2 iron(2+) + 2 hydron + riboflavin  (cytosol)

385. Ferroxamine reductase
   2 Generic ferrioxamine-Fe-III + 1,5-dihydroriboflavin => 2 iron(2+) + 2 Ferroxamine minus Fe(3) + 2 hydron + riboflavin  (cytosol)
   Genes: JJELMMLE_04765

386. Ferrichrome reductase
   2 Ferrichrome + 1,5-dihydroriboflavin => 2 iron(2+) + 2 Ferrichrome minus Fe(III) + 2 hydron + riboflavin  (cytosol)

387. Coprogen(Fe(III)) reductase
   2 Coprogen + 1,5-dihydroriboflavin => 2 Coprogen unloaded (no Fe(III)) + 2 iron(2+) + 2 hydron + riboflavin  (cytosol)

388. Alpha-amylase
   1,4-alpha-D-glucan => Maltohexaose  (cytosol)
   Genes: JJELMMLE_02088

389. Alpha-amylase (periplasm)
   1,4-alpha-D-glucan => Maltohexaose  (periplasm)
   Genes: JJELMMLE_03941

390. N-Acetyl-D-glucosamine(anhydrous)N-Acetylmuramyl-tetrapeptide L,D-carboxypeptidase
   N-Acetyl-D-glucosamine(anhydrous)N-Acetylmuramyl-tetrapeptide + H2O => D-alanine + N-Acetyl-D-glucosamine(anhydrous)N-Acetylmuramyl-tripeptide  (cytosol)
   Genes: JJELMMLE_01278

391. N-Acetyl-D-glucosamine(anhydrous)N-Acetylmuramyl-tripeptide amidase
   N-Acetyl-D-glucosamine(anhydrous)N-Acetylmuramyl-tripeptide + H2O => L-alanine-D-glutamate-meso-2,6-diaminoheptanedioate + N-Acetyl-D-glucosamine(anhydrous)N-Acetylmuramic acid  (cytosol)
   Genes: JJELMMLE_00106

392. N-Acetyl-D-glucosamine(anhydrous)N-Acetylmuramyl-tripeptide beta -1,4-N-acetylglucosaminidase
   N-Acetyl-D-glucosamine(anhydrous)N-Acetylmuramyl-tripeptide + H2O => N-acetyl-D-glucosamine + 1,6-anhydrous-N-Acetylmuramyl-tripeptide  (cytosol)
   Genes: JJELMMLE_01154

393. Anhydrous-N-Acetylmuramyl-tripeptide amidase
   1,6-anhydrous-N-Acetylmuramyl-tripeptide + H2O => L-alanine-D-glutamate-meso-2,6-diaminoheptanedioate + 1,6-anhydro-N-acetyl-beta-muramate  (cytosol)
   Genes: JJELMMLE_00106

394. Selenophosphate synthase
   ATP(4-) + H2O + selanide => adenosine 5'-monophosphate(2-) + phosphate + Selenophosphate  (cytosol)
   Genes: JJELMMLE_01873

395. selenophosphate:O-phospho-L-seryl-tRNASec selenium transferase
   Ecoli_panGEMs__C16638 + H2O + Selenophosphate => 2 phosphate + Ecoli_panGEMs__sectrna  (cytosol)
   Genes: JJELMMLE_03965

396. Undecaprenyl phosphate-L-Ara4FN transferase
   ditrans,polycis-undecaprenyl phosphate(2-) + UDP-4-deoxy-4-formamido-beta-L-arabinopyranose(2-) => Undecaprenyl phosphate-4-amino-4-formyl-L-arabinose + UDP(3-)  (cytosol)
   Genes: JJELMMLE_02404

397. Undecaprenyl phosphate-L-Ara4FN formylase
   H2O + Undecaprenyl phosphate-4-amino-4-formyl-L-arabinose => formate + Undecaprenyl phosphate-4-amino-4-deoxy-L-arabinose  (cytosol)
   Genes: JJELMMLE_02406

398. Heptosyltransferase II (LPS core synthesis)
   ADP-L-glycero-beta-D-manno-heptose(2-) + heptosyl-(KDO)2-lipid A(6-) => ADP(3-) + hydron + Heptosyl-heptosyl-kdo2-lipidA  (cytosol)
   Genes: JJELMMLE_03997

399. LPS heptose kinase I (LPS core synthesis)
   ATP(4-) + Heptosyl-heptosyl-kdo2-lipidA => ADP(3-) + hydron + Phospho-heptosyl-heptosyl-kdo2-lipidA  (cytosol)
   Genes: JJELMMLE_04005

400. Heptosyltransferase III (LPS core synthesis)
   ADP-L-glycero-beta-D-manno-heptose(2-) + Phospho-heptosyl-heptosyl-kdo2-lipidA => ADP(3-) + hydron + Heptosyl-phospho-heptosyl-heptosyl-kdo2-lipidA  (cytosol)
   Genes: JJELMMLE_04007

401. LPS heptose kinase II (LPS core synthesis)
   ATP(4-) + Heptosyl-phospho-heptosyl-heptosyl-kdo2-lipidA => ADP(3-) + hydron + Phospho-heptosyl-phospho-heptosyl-heptosyl-kdo2-lipidA  (cytosol)
   Genes: GAP

402. 3-deoxy-D-manno-octulosonic acid transferase III (LPS core biosynthesis)
   CMP-3-deoxy-beta-D-manno-octulosonate(2-) + Phospho-heptosyl-phospho-heptosyl-heptosyl-kdo2-lipidA => cytidine 5'-monophosphate(2-) + hydron + Kdo-phospho-heptosyl-phospho-heptosyl-heptosyl-kdo2-lipidA  (cytosol)
   Genes: GAP

403. Rhamnosyltransferase I (LPS core biosynthesis)
   dTDP-6-deoxy-beta-L-mannose(2-) + Kdo-phospho-heptosyl-phospho-heptosyl-heptosyl-kdo2-lipidA => dTDP(3-) + hydron + Inner core oligosaccharide lipid A (E coli)  (cytosol)
   Genes: GAP

404. Glucosyltransferase I (LPS core synthesis)
   Inner core oligosaccharide lipid A (E coli) + UDP-alpha-D-glucose(2-) => Glucosyl-inner core oligosaccharide lipid A + hydron + UDP(3-)  (cytosol)
   Genes: JJELMMLE_04006

405. Galactosyltransferase I (LPS core synthesis)
   Glucosyl-inner core oligosaccharide lipid A + UDP-alpha-D-glucose(2-) => Galactosyl-glucosyl-inner core oligosaccharide lipid A + hydron + UDP(3-)  (cytosol)
   Genes: GAP

406. Glucosyltransferase II (LPS core synthesis)
   Galactosyl-glucosyl-inner core oligosaccharide lipid A + UDP-alpha-D-glucose(2-) => Glucosyl-galactosyl-glucosyl-inner core oligosaccharide lipid A + hydron + UDP(3-)  (cytosol)
   Genes: GAP

407. Glucosyltransferase III (LPS core synthesis)
   Glucosyl-galactosyl-glucosyl-inner core oligosaccharide lipid A + UDP-alpha-D-glucose(2-) => Glucosyl-glucosyl-galactosyl-glucosyl-inner core oligosaccharide lipid A + hydron + UDP(3-)  (cytosol)
   Genes: GAP

408. Heptosyltransferase IV (LPS core synthesis)
   ADP-L-glycero-beta-D-manno-heptose(2-) + Glucosyl-glucosyl-galactosyl-glucosyl-inner core oligosaccharide lipid A => ADP(3-) + Core oligosaccharide lipid A + hydron  (cytosol)
   Genes: GAP

409. ATP maintenance requirement
   ATP(4-) + H2O => ADP(3-) + hydron + phosphate  (cytosol)
   Genes: JJELMMLE_00704 or JJELMMLE_04585

410. Phosphoribosylaminoimidazole synthase
   ATP(4-) + 2-formamido-N(1)-(5-O-phosphonato-beta-D-ribosyl)acetamidine => ADP(3-) + 5-amino-1-(5-phospho-D-ribosyl)imidazole + 2 hydron + phosphate  (cytosol)
   Genes: JJELMMLE_02695

411. Phosphoribosylaminoimidazole carboxylase
   5-amino-1-(5-phospho-D-ribosyl)imidazole + ATP(4-) + hydrogencarbonate => 5-carboxylatoamino-1-(5-O-phosphonato-D-ribosyl)imidazole(3-) + ADP(3-) + hydron + phosphate  (cytosol)
   Genes: JJELMMLE_00522

412. Phospholipase A1 (phosphatidylethanolamine, n-C14:0) (periplasm)
   H2O + Phosphatidylethanolamine (ditetradecanoyl, n-C14:0) => PE(0:0/14:0) + hydron + tetradecanoate  (periplasm)
   Genes: JJELMMLE_04199

413. Phospholipase A1 (phosphatidylethanolamine, n-C16:1) (periplasm)
   H2O + Phosphatidylethanolamine (dihexadec-9enoyl, n-C16:1) => 2-Acyl-sn-glycero-3-phosphoethanolamine (n-C16:1) + hydron + palmitoleate  (periplasm)
   Genes: JJELMMLE_04199

414. Lysophospholipase L2 (2-acylglycerophosphoglycerol, n-C16:1)
   2-Acyl-sn-glycero-3-phosphoglycerol (n-C16:1) + H2O => sn-glycero-3-phosphoglycerol(1-) + hydron + palmitoleate  (cytosol)
   Genes: JJELMMLE_04203

415. Lysophospholipase L2 (2-acylglycerophosphoglycerol, n-C18:1)
   2-Acyl-sn-glycero-3-phosphoglycerol (n-C18:1) + H2O => sn-glycero-3-phosphoglycerol(1-) + hydron + oleate  (cytosol)
   Genes: JJELMMLE_04203

416. Lysophospholipase L2 (2-acylglycerophosphoethanolamine, n-C14:1)
   2-Acyl-sn-glycero-3-phosphoethanolamine (n-C14:1) + H2O => glycerophosphatidylethanolamine + hydron + myristoleate  (cytosol)
   Genes: JJELMMLE_04203

417. Lysophospholipase L2 (2-acylglycerophosphoethanolamine, n-C16:1)
   2-Acyl-sn-glycero-3-phosphoethanolamine (n-C16:1) + H2O => glycerophosphatidylethanolamine + hydron + palmitoleate  (cytosol)
   Genes: JJELMMLE_04203

418. Lysophospholipase L2 (2-acylglycerophosphoethanolamine, n-C18:1)
   2-Acyl-sn-glycero-3-phosphoethanolamine (n-C18:1) + H2O => glycerophosphatidylethanolamine + hydron + oleate  (cytosol)
   Genes: JJELMMLE_04203

419. Lysophospholipase L2 (2-acylglycerophosphoglycerol, n-C18:0)
   2-Acyl-sn-glycero-3-phosphoglycerol (n-C18:0) + H2O => sn-glycero-3-phosphoglycerol(1-) + hydron + octadecanoate  (cytosol)
   Genes: JJELMMLE_04203

420. Lysophospholipase L2 (2-acylglycerophosphoglycerol, n-C14:1)
   2-Acyl-sn-glycero-3-phosphoglycerol (n-C14:1) + H2O => sn-glycero-3-phosphoglycerol(1-) + hydron + myristoleate  (cytosol)
   Genes: JJELMMLE_04203

421. Phospholipase A1 (phosphatidylethanolamine, n-C12:0) (periplasm)
   H2O + Phosphatidylethanolamine (didodecanoyl, n-C12:0) => 2-Acyl-sn-glycero-3-phosphoethanolamine (n-C12:0) + dodecanoate + hydron  (periplasm)
   Genes: JJELMMLE_04199

422. Apolipoprotein N-acyltransferase (phosphatidylethanolamine, periplasm)
   Applipoprotein + 1,2-dihexadecanoyl-sn-glycero-3-phosphoethanolamine zwitterion => 2-hexadecanoyl-sn-glycero-3-phosphoethanolamine zwitterion + Lipoprotein  (periplasm)
   Genes: JJELMMLE_01786 and JJELMMLE_00711

423. Phospholipase A1 (phosphatidylethanolamine, n-C18:1) (periplasm)
   H2O + Phosphatidylethanolamine (dioctadec-11-enoyl, n-C18:1) => 2-Acyl-sn-glycero-3-phosphoethanolamine (n-C18:1) + hydron + oleate  (periplasm)
   Genes: JJELMMLE_04199

424. Phosphatidylglycerol phosphate phosphatase (periplasm, n-C14:0)
   H2O + Phosphatidylglycerophosphate (ditetradecanoyl, n-C14:0) => Phosphatidylglycerol (ditetradecanoyl, n-C14:0) + phosphate  (periplasm)
   Genes: JJELMMLE_00420 or JJELMMLE_01368

425. Phospholipase A1 (phosphatidylglycerol, n-C14:0) (periplasm)
   H2O + Phosphatidylglycerol (ditetradecanoyl, n-C14:0) => 2-Acyl-sn-glycero-3-phosphoglycerol (n-C14:0) + hydron + tetradecanoate  (periplasm)
   Genes: JJELMMLE_04199

426. Phospholipase A2 (phosphatidylglycerol, n-C14:0) (periplasm)
   H2O + Phosphatidylglycerol (ditetradecanoyl, n-C14:0) => 1-tetradecanoyl-sn-glycero-3-phospho-(1'-sn-glycerol)(1-) + hydron + tetradecanoate  (periplasm)
   Genes: JJELMMLE_04199

427. Cardiolipin synthase (periplasmic, n-C14:0)
   2 Phosphatidylglycerol (ditetradecanoyl, n-C14:0) <=> Cardiolipin (tetratetradecanoyl, n-C14:0) + glycerol  (periplasm)
   Genes: JJELMMLE_01338 or JJELMMLE_00838

428. Cardiolipin hydrolase (periplasm, n-C14:0)
   Cardiolipin (tetratetradecanoyl, n-C14:0) + H2O => hydron + 1,2-dimyrsitoylphosphatidate(2-) + Phosphatidylglycerol (ditetradecanoyl, n-C14:0)  (periplasm)

429. Phospholipase A2 (phosphatidate, n-C14:0) (periplasm)
   H2O + 1,2-dimyrsitoylphosphatidate(2-) => 1-tetradecanoyl-sn-glycerol 3-phosphate + hydron + tetradecanoate  (periplasm)
   Genes: JJELMMLE_04199

430. Lysophospholipase L1 (2-acylglycerophosphotidate, n-C14:0) (periplasm)
   1-tetradecanoyl-sn-glycerol 3-phosphate + H2O => sn-glycerol 3-phosphate(2-) + hydron + tetradecanoate  (periplasm)
   Genes: JJELMMLE_00498

431. Phospholipase A1 (phosphatidate, n-C14:0) (periplasm)
   H2O + 1,2-dimyrsitoylphosphatidate(2-) => 2-tetradecanoyl-sn-glycerol 3-phosphate + tetradecanoate  (periplasm)
   Genes: JJELMMLE_04199

432. Cardiolipin synthase (periplasmic, n-C18:0)
   2 Phosphatidylglycerol (dioctadecanoyl, n-C18:0) <=> Cardiolipin (tetraoctadecanoyl, n-C18:0) + glycerol  (periplasm)
   Genes: JJELMMLE_01338 or JJELMMLE_00838

433. Cardiolipin hydrolase (periplasm, n-C18:0)
   Cardiolipin (tetraoctadecanoyl, n-C18:0) + H2O => hydron + 1,2-dioctadecanoyl-sn-glycerol 3-phosphate + Phosphatidylglycerol (dioctadecanoyl, n-C18:0)  (periplasm)

434. Phosphatidate phosphatase (periplasmic, n-C18:0)
   H2O + 1,2-dioctadecanoyl-sn-glycerol 3-phosphate => 1,2-dioctadecanoyl-sn-glycerol + phosphate  (periplasm)
   Genes: JJELMMLE_01368

435. Phospholipase A2 (phosphatidate, n-C18:0) (periplasm)
   H2O + 1,2-dioctadecanoyl-sn-glycerol 3-phosphate => 1-stearoyl-sn-glycero-3-phosphate(2-) + hydron + octadecanoate  (periplasm)
   Genes: JJELMMLE_04199

436. Phospholipase A1 (phosphatidate, n-C18:0) (periplasm)
   H2O + 1,2-dioctadecanoyl-sn-glycerol 3-phosphate => 2-octadecanoyl-sn-glycerol 3-phosphate + octadecanoate  (periplasm)
   Genes: JJELMMLE_04199

437. Phospholipase A1 (phosphatidylglycerol, n-C18:0) (periplasm)
   H2O + Phosphatidylglycerol (dioctadecanoyl, n-C18:0) => 2-Acyl-sn-glycero-3-phosphoglycerol (n-C18:0) + hydron + octadecanoate  (periplasm)
   Genes: JJELMMLE_04199

438. Phospholipase A2 (phosphatidylglycerol, n-C18:0) (periplasm)
   H2O + Phosphatidylglycerol (dioctadecanoyl, n-C18:0) => 1-octadecanoyl-sn-glycero-3-phospho-(1'-sn-glycerol)(1-) + hydron + octadecanoate  (periplasm)
   Genes: JJELMMLE_04199

439. Cardiolipin synthase (periplasmic, n-C18:1)
   2 Phosphatidylglycerol (dioctadec-11-enoyl, n-C18:1) <=> Cardiolipin (tetraoctadec-11-enoyl, n-C18:1) + glycerol  (periplasm)
   Genes: JJELMMLE_01338 or JJELMMLE_00838

440. Cardiolipin hydrolase (periplasm, n-C18:1)
   Cardiolipin (tetraoctadec-11-enoyl, n-C18:1) + H2O => hydron + 1,2-dioctadec-11-enoyl-sn-glycerol 3-phosphate + Phosphatidylglycerol (dioctadec-11-enoyl, n-C18:1)  (periplasm)

441. Phospholipase A1 (phosphatidate, n-C18:1) (periplasm)
   H2O + 1,2-dioctadec-11-enoyl-sn-glycerol 3-phosphate => 2-octadec-11-enoyl-sn-glycerol 3-phosphate + oleate  (periplasm)
   Genes: JJELMMLE_04199

442. Phospholipase A2 (phosphatidate, n-C18:1) (periplasm)
   H2O + 1,2-dioctadec-11-enoyl-sn-glycerol 3-phosphate => 1-octadec-11-enoyl-sn-glycerol 3-phosphate + hydron + oleate  (periplasm)
   Genes: JJELMMLE_04199

443. Lysophospholipase L1 (2-acylglycerophosphotidate, n-C18:1) (periplasm)
   1-octadec-11-enoyl-sn-glycerol 3-phosphate + H2O => sn-glycerol 3-phosphate(2-) + hydron + oleate  (periplasm)
   Genes: JJELMMLE_00498